One subsystem of Phenylobacterium-zucineum (paromita98/RECONSTRUCTION-OF-GENOME-SCALE-METABOLIC-MODEL), a genome-scale metabolic model of Phenylobacterium zucineum: 12 reactions and 2 genes.

- S-Adenosyl-L-methionine + 2-Hexaprenyl-6-methoxy-1,4-benzoquinone => H+ + S-Adenosyl-homocysteine + 2-Hexaprenyl-3-methyl-6-methoxy-1,4-benzoquinone in the cytosol. rxn03391 (EC 2.1.1.201), encoded by NC_011144_1_3879274_3878531.
- S-Adenosyl-L-methionine + 2-Octaprenyl-6-hydroxyphenol <=> H+ + S-Adenosyl-homocysteine + 2-Octaprenyl-6-methoxyphenol in the cytosol. S-adenosyl-L-methionine:3-(all-trans-octaprenyl)benzene-1,2-diol 2-O-methyltransferase (EC 2.1.1.222), encoded by NC_011144_1_929576_930322.
- S-Adenosyl-L-methionine + 3-Demethylubiquinone-9 <=> S-Adenosyl-homocysteine + Ubiquinone-9 in the cytosol. S-adenosyl-L-methionine:2-nonaprenyl-3-methyl-5-hydroxy-6-methoxy-1,4-benzoquinone 3-O-methyltransferase (EC 2.1.1.64), encoded by NC_011144_1_929576_930322.
- S-Adenosyl-L-methionine + 2-Octaprenyl-3-methyl-5-hydroxy-6-methoxy-1,4-benzoquinol <=> H+ + S-Adenosyl-homocysteine + Ubiquinol-8 in the cytosol. 5-demethylubiquinone-8 methyltransferase (EC 2.1.1.64), encoded by NC_011144_1_929576_930322.
- S-Adenosyl-L-methionine + 2-Octaprenyl-3-methyl-5-hydroxy-6-methoxy-1,4-benzoquinone <=> H+ + S-Adenosyl-homocysteine + Ubiquinone-8 in the cytosol. 3-demethylubiquinone-9 3-o-methyltransferase (EC 2.1.1.64), encoded by NC_011144_1_929576_930322.
- S-Adenosyl-L-methionine + 3-Polyprenylcatechol <=> H+ + S-Adenosyl-homocysteine + 2-Polyprenyl-6-methoxyphenol in the cytosol. S-adenosyl-L-methionine:3-polyprenylcatechol 1-O-methyltransferase (EC 2.1.1.222), encoded by NC_011144_1_929576_930322.
- S-Adenosyl-L-methionine + 2-Polyprenyl-3-methyl-5-hydroxy-6-methoxy-1,4-benzoquinone <=> H+ + S-Adenosyl-homocysteine + Q in the cytosol. R08781 (EC 2.1.1.64), encoded by NC_011144_1_929576_930322.
- S-Adenosyl-L-methionine + 2-Octaprenyl-6-methoxy-1,4-benzoquinone => H+ + S-Adenosyl-homocysteine + 2-Octaprenyl-3-methyl-6-methoxy-1,4-benzoquinone in the cytosol. rxn03397_c0 (EC 2.1.1.201), encoded by NC_011144_1_3879274_3878531.
- 4-Hydroxybenzoate + all-trans-Hexaprenyl diphosphate => H+ + PPi + 3-Hexaprenyl-4-hydroxybenzoate in the cytosol. rxn03894 (EC 2.5.1.39), no gene assigned.
- 4-Hydroxybenzoate + Solanesyl diphosphate => H+ + PPi + Nonaprenyl-4-hydroxybenzoate in the cytosol. solanesyl-diphosphate:4-hydroxybenzoate nonaprenyltransferase (EC 2.5.1.39), no gene assigned.
- S-Adenosyl-L-methionine + 2-Octaprenyl-6-methoxy-1,4-benzoquinol => H+ + S-Adenosyl-homocysteine + 2-Octaprenyl3-methyl-6-methoxy- 1,4-benzoquinol in the cytosol. 2-Octaprenyl-6-methoxy-benzoquinol methylase (EC 2.1.1.201), encoded by NC_011144_1_3879274_3878531.
- S-Adenosyl-L-methionine + 2-Polyprenyl-6-methoxy-1,4-benzoquinone => H+ + S-Adenosyl-homocysteine + 2-Polyprenyl-3-methyl-6-methoxy-1,4-benzoquinone in the cytosol. R08774 (EC 2.1.1.201), encoded by NC_011144_1_3879274_3878531.

Subsystem: ubiquinol-9 biosynthesis (prokaryotic)